Pathway: Selenocompound metabolism - Vibrio sp. VB16
KEGG pathway viv00450
Organism: Vibrio sp. VB16 (Prokaryotes > Bacteria > other Gammaproteobacteria > Vibrio)
Derived from the reference map by orthology, which does not show that the pathway is active here.
Only part of this genome's gene assignments is listed here.
Class: Metabolism > Metabolism of other amino acids

Reactions
- Selenate => Adenylyl selenate. ATP + Selenate <=> Diphosphate + Adenylyl selenate (R04929, EC 2.7.7.4). Catalysed by sulfate adenylyltransferase subunit 2: cysD (IUZ65_001570).
